A KEGG organism pathway
Organism: Chlamydia trachomatis D-EC (Prokaryotes > Bacteria > Chlamydiota > Chlamydia)
Derived from the reference map by orthology, which does not show that the pathway is active here.

## Interactions and regulation (reference wiring, genes placed by orthology)
* lpxA activates KDO2-lipid A.

## Genes
* amiA (CTDEC_0268): N-acetylmuramoyl-L-alanine amidase [K01448; EC 3.5.1.28]
* degP (CTDEC_0823): DegP [K04771; EC 3.4.21.107]
* lpxA (CTDEC_0531): Acyl-[acyl-carrier-protein]--UDP-N-acetylglucosamine O-acyltransferase [K00677; EC 2.3.1.129]

This pathway is Cationic antimicrobial peptide (CAMP) resistance - Chlamydia trachomatis D-EC.
KEGG pathway ctd01503
Class: Human Diseases > Drug resistance: antimicrobial

Cationic antimicrobial peptides (CAMPs) play an important role in host defense against microbial infection and are key components of the innate immune response. These are found among all classes of life ranging from prokaryotes to humans. In addition to the natural peptides, thousands of synthetic variants have been produced. CAMPs weaken the integrity of the bacterial inner and outer membranes and subsequently kill bacterial cells. On the other hand, bacteria have developed a number of mechanisms against CAMPs. These resistance mechanisms include decreased affinity to CAMPs by substitution of anionic cell surface constituents with cationic molecules; biosynthesis and crosslinking of cell envelope components; external trapping mechanisms that bind or neutralize the CAMPs by direct secretion of proteins, or the release of CAMPs binding molecules from the host cell surface; membrane efflux pumps; and production of peptidases.
